Lactobacillus plantarum strain Nizo2263 (Tjmoutinho/Lactobacillus): superpathway of chorismate metabolism
Organism: Lactiplantibacillus plantarum
3 reactions and 2 genes.
The model file names no subsystems; reactions are grouped by the subsystem or pathway that their identifiers have in BiGG, VMH, KEGG or MetaCyc, so a group may be only a fragment of its pathway.

1. GTP 7,8-8,9-dihydrolase, EC 3.5.4.16
   H2O + GTP → Formate + H+ + 7,8-Dihydroneopterin 3'-triphosphate  (cytosol)
   Genes: 1590_._237_._peg_._1509 or 1590_._237_._peg_._1152

2. 1,4-dihydroxy-2-naphthoate octaprenyltransferase, EC 2.5.1.74
   1-4-Dihydroxy-2-naphthoate + Farnesylfarnesylgeraniol → CO2 + PPi + 2-Demethylmenaquinol 8  (cytosol)

3. S-adenosylmethione:2-demthylmenaquinole methyltransferase (menaquinone 8), EC 2.1.1.163
   S-Adenosyl-L-methionine + 2-Demethylmenaquinol 8 → S-Adenosyl-homocysteine + H+ + Menaquinol 8  (cytosol)

Genes: 1590_._237_._peg_._1509, 1590_._237_._peg_._1152